One subsystem of AGORA2 Escherichia coli KTE201, a genome-scale metabolic model of Escherichia coli KTE201, version 2.01: 133 reactions and 15 genes.

reaction | equation | compartment | EC | gene rule | PMID
10-methyl-trans-undec-2-enoyl-ACPNAD+ oxidoreductase (A-specific) | 10-methyl-trans-undec-2-enoyl-ACP + H+ + NADH => 10-methyl-undecanoyl-ACP + NAD+ | cytosol | 1.3.1.9 | A15C_RS06515 | -
10-methyl-undecanoyl-ACPmalonyl-[acyl-carrier-protein] C-acyltransferase (decarboxylating) | 10-methyl-undecanoyl-ACP + H+ + Malonyl-[acyl-carrier protein] => 12-methyl-3-oxo-tridecanoyl-ACP + acyl carrier protein + CO2 | cytosol | 2.3.1.41 | A15C_RS07835 and A15C_RS07855 | -
12-methyl-3-oxo-tridecanoyl-ACPNADP+ oxidoreductase | 12-methyl-3-oxo-tridecanoyl-ACP + H+ + NADPH <=> 12-methyl-3-hydroxy-tridecanoyl-ACP + NADP+ | cytosol | 1.1.1.100 | A15C_RS07845 or A15C_RS22535 | -
Fatty-acyl-ACP synthase (n-C14:0ACP), reversed | acyl carrier protein + CO2 + H2O + Myristoyl-ACP (n-C14:0ACP) + 2 NADP+ => Dodecanoyl-ACP (n-C12:0ACP) + 3 H+ + Malonyl-[acyl-carrier protein] + 2 NADPH | cytosol | - | - | -
3-oxoacyl-[acyl-carrier-protein] synthase (n-C14:0) | Dodecanoyl-ACP (n-C12:0ACP) + H+ + Malonyl-[acyl-carrier protein] => 3-Oxotetradecanoyl-[acyl-carrier protein] + acyl carrier protein + CO2 | cytosol | 2.3.1.41 | (A15C_RS07835 and A15C_RS07855) or A15C_RS01160 | -
3-oxoacyl-[acyl-carrier-protein] reductase (n-C14:0) | 3-Oxotetradecanoyl-[acyl-carrier protein] + H+ + NADPH <=> (R)-3-Hydroxytetradecanoyl-[acyl-carrier protein] + NADP+ | cytosol | 1.1.1.100 | A15C_RS22535 or A15C_RS07845 | -
3-hydroxyacyl-[acyl-carrier-protein] dehydratase (n-C14:0) | (R)-3-Hydroxytetradecanoyl-[acyl-carrier protein] => H2O + trans-Tetradec-2-enoyl-[acyl-carrier protein] | cytosol | 4.2.1.59 | - | -
enoyl-[acyl-carrier-protein] reductase (NADH) (n-C14:0) | H+ + NADH + trans-Tetradec-2-enoyl-[acyl-carrier protein] => Myristoyl-ACP (n-C14:0ACP) + NAD+ | cytosol | 1.3.1.9 | A15C_RS06515 | -
3-oxoacyl-[acyl-carrier-protein] synthase (n-C16:0) | H+ + Malonyl-[acyl-carrier protein] + Myristoyl-ACP (n-C14:0ACP) => 3-Oxohexadecanoyl-[acyl-carrier protein] + acyl carrier protein + CO2 | cytosol | 2.3.1.41 | (A15C_RS07855 and A15C_RS07835) or A15C_RS01160 | -
3-oxoacyl-[acyl-carrier-protein] reductase (n-C16:0) | 3-Oxohexadecanoyl-[acyl-carrier protein] + H+ + NADPH <=> R-3-hydroxypalmitoyl-[acyl-carrier protein] + NADP+ | cytosol | 1.1.1.100 | A15C_RS07845 or A15C_RS22535 | -
3-hydroxyacyl-[acyl-carrier-protein] dehydratase (n-C16:0) | R-3-hydroxypalmitoyl-[acyl-carrier protein] => H2O + trans-Hexadec-2-enoyl-[acyl-carrier protein] | cytosol | 4.2.1.59 | - | -
enoyl-[acyl-carrier-protein] reductase (NADH) (n-C16:0) | H+ + NADH + trans-Hexadec-2-enoyl-[acyl-carrier protein] => NAD+ + Palmitoyl-ACP (n-C16:0ACP) | cytosol | 1.3.1.9 | A15C_RS06515 | -
3-oxoacyl-[acyl-carrier-protein] synthase (n-C18:0) | H+ + Malonyl-[acyl-carrier protein] + Palmitoyl-ACP (n-C16:0ACP) => 3-Oxooctadecanoyl-[acyl-carrier protein] + acyl carrier protein + CO2 | cytosol | 2.3.1.41 | A15C_RS07835 and A15C_RS07855 | -
3-oxoacyl-[acyl-carrier-protein] reductase (n-C18:0) | 3-Oxooctadecanoyl-[acyl-carrier protein] + H+ + NADPH <=> (R)-3-Hydroxyoctadecanoyl-[acyl-carrier protein] + NADP+ | cytosol | 1.1.1.100 | A15C_RS07845 or A15C_RS22535 | -
3-hydroxyacyl-[acyl-carrier-protein] dehydratase (n-C18:0) | (R)-3-Hydroxyoctadecanoyl-[acyl-carrier protein] => H2O + trans-octadec-2-enoyl-[acyl-carrier protein] | cytosol | 4.2.1.59 | - | -
enoyl-[acyl-carrier-protein] reductase (NADH) (n-C18:0) | H+ + NADH + trans-octadec-2-enoyl-[acyl-carrier protein] => NAD+ + Octadecanoyl-ACP (n-C18:0ACP) | cytosol | 1.3.1.9 | A15C_RS06515 | -
3-oxoacyl-[acyl-carrier-protein] synthase (n-C10:0) | H+ + Malonyl-[acyl-carrier protein] + Octanoyl-ACP (n-C8:0ACP) => 3-Oxodecanoyl-[acyl-carrier protein] + acyl carrier protein + CO2 | cytosol | 2.3.1.41 | (A15C_RS07855 and A15C_RS07835) or A15C_RS01160 | -
3-oxoacyl-[acyl-carrier-protein] reductase (n-C10:0) | 3-Oxodecanoyl-[acyl-carrier protein] + H+ + NADPH <=> (R)-3-Hydroxydecanoyl-[acyl-carrier protein] + NADP+ | cytosol | 1.1.1.100 | A15C_RS22535 or A15C_RS07845 | -
3-hydroxyacyl-[acyl-carrier-protein] dehydratase (n-C10:0) | (R)-3-Hydroxydecanoyl-[acyl-carrier protein] => H2O + trans-Dec-2-enoyl-[acyl-carrier protein] | cytosol | 4.2.1.59 | - | -
enoyl-[acyl-carrier-protein] reductase (NADH) (n-C10:0) | H+ + NADH + trans-Dec-2-enoyl-[acyl-carrier protein] => Decanoyl-ACP (n-C10:0ACP) + NAD+ | cytosol | 1.3.1.9 | A15C_RS06515 | -
3-oxoacyl-[acyl-carrier-protein] synthase (n-C12:0) | Decanoyl-ACP (n-C10:0ACP) + H+ + Malonyl-[acyl-carrier protein] => 3-Oxododecanoyl-[acyl-carrier protein] + acyl carrier protein + CO2 | cytosol | 2.3.1.41 | (A15C_RS07835 and A15C_RS07855) or A15C_RS01160 | -
3-oxoacyl-[acyl-carrier-protein] reductase (n-C12:0) | 3-Oxododecanoyl-[acyl-carrier protein] + H+ + NADPH <=> (R)-3-Hydroxydodecanoyl-[acyl-carrier protein] + NADP+ | cytosol | 1.1.1.100 | A15C_RS22535 or A15C_RS07845 | -
3-hydroxyacyl-[acyl-carrier-protein] dehydratase (n-C12:0) | (R)-3-Hydroxydodecanoyl-[acyl-carrier protein] => H2O + trans-Dodec-2-enoyl-[acyl-carrier protein] | cytosol | 4.2.1.59 | - | -
enoyl-[acyl-carrier-protein] reductase (NADH) (n-C12:0) | H+ + NADH + trans-Dodec-2-enoyl-[acyl-carrier protein] => Dodecanoyl-ACP (n-C12:0ACP) + NAD+ | cytosol | 1.3.1.9 | A15C_RS06515 | -
10-methyl-dodecanoyl-ACPmalonyl-[acyl-carrier-protein] C-acyltransferase (decarboxylating) | 10-methyl-dodecanoyl-ACP + H+ + Malonyl-[acyl-carrier protein] => 12-methyl-3-oxo-tetra-decanoyl-ACP + acyl carrier protein + CO2 | cytosol | 2.3.1.41 | A15C_RS07835 and A15C_RS07855 | -
12-methyl-3-oxo-tetra-decanoyl-ACPNADP+ oxidoreductase | 12-methyl-3-oxo-tetra-decanoyl-ACP + H+ + NADPH <=> 12-methyl-3-hydroxy-tetra-decanoyl-ACP + NADP+ | cytosol | 1.1.1.100 | A15C_RS07845 or A15C_RS22535 | -
12-methyl-3-hydroxy-tetra-decanoyl-ACP hydro-lyase | 12-methyl-3-hydroxy-tetra-decanoyl-ACP => 12-methyl-trans-tetra-dec-2-enoyl-ACP + H2O | cytosol | 4.2.1.59 | - | -
12-methyl-trans-tetra-dec-2-enoyl-ACPNAD+ oxidoreductase (A-specific) | 12-methyl-trans-tetra-dec-2-enoyl-ACP + H+ + NADH => 12-methyl-tetra-decanoyl-ACP + NAD+ | cytosol | 1.3.1.9 | A15C_RS06515 | -
12-methyl-tetra-decanoyl-ACPmalonyl-[acyl-carrier-protein] C-acyltransferase (decarboxylating) | 12-methyl-tetra-decanoyl-ACP + H+ + Malonyl-[acyl-carrier protein] => 14-methyl-3-oxo-hexa-decanoyl-ACP + acyl carrier protein + CO2 | cytosol | 2.3.1.41 | A15C_RS07855 and A15C_RS07835 | -
14-methyl-3-oxo-hexa-decanoyl-ACPNADP+ oxidoreductase | 14-methyl-3-oxo-hexa-decanoyl-ACP + H+ + NADPH <=> 14-methyl-3-hydroxy-hexa-decanoyl-ACP + NADP+ | cytosol | 1.1.1.100 | A15C_RS22535 or A15C_RS07845 | -
14-methyl-3-hydroxy-hexa-decanoyl-ACP hydro-lyase | 14-methyl-3-hydroxy-hexa-decanoyl-ACP => 14-methyl-trans-hexa-dec-2-enoyl-ACP + H2O | cytosol | 4.2.1.59 | - | -
14-methyl-trans-hexa-dec-2-enoyl-ACPNAD+ oxidoreductase (A-specific) | 14-methyl-trans-hexa-dec-2-enoyl-ACP + H+ + NADH => 14-methyl-hexa-decanoyl-ACP + NAD+ | cytosol | 1.3.1.9 | A15C_RS06515 | -
11-methyl-dodecanoyl-ACPmalonyl-[acyl-carrier-protein] C-acyltransferase (decarboxylating) | 11-methyl-dodecanoyl-ACP + H+ + Malonyl-[acyl-carrier protein] => 13-methyl-3-oxo-tetra-decanoyl-ACP + acyl carrier protein + CO2 | cytosol | 2.3.1.41 | A15C_RS07855 and A15C_RS07835 | -
13-methyl-3-oxo-tetra-decanoyl-ACPNADP+ oxidoreductase | 13-methyl-3-oxo-tetra-decanoyl-ACP + H+ + NADPH <=> 13-methyl-3-hydroxy-tetra-decanoyl-ACP + NADP+ | cytosol | 1.1.1.100 | A15C_RS22535 or A15C_RS07845 | -
13-methyl-3-hydroxy-tetra-decanoyl-ACP hydro-lyase | 13-methyl-3-hydroxy-tetra-decanoyl-ACP => 13-methyl-trans-tetra-dec-2-enoyl-ACP + H2O | cytosol | 4.2.1.59 | - | -
13-methyl-trans-tetra-dec-2-enoyl-ACPNAD+ oxidoreductase (A-specific) | 13-methyl-trans-tetra-dec-2-enoyl-ACP + H+ + NADH => 13-methyl-tetra-decanoyl-ACP + NAD+ | cytosol | 1.3.1.9 | A15C_RS06515 | -
13-methyl-tetra-decanoyl-ACPmalonyl-[acyl-carrier-protein] C-acyltransferase (decarboxylating) | 13-methyl-tetra-decanoyl-ACP + H+ + Malonyl-[acyl-carrier protein] => 15-methyl-3-oxo-hexa-decanoyl-ACP + acyl carrier protein + CO2 | cytosol | 2.3.1.41 | A15C_RS07855 and A15C_RS07835 | -
15-methyl-3-oxo-hexa-decanoyl-ACPNADP+ oxidoreductase | 15-methyl-3-oxo-hexa-decanoyl-ACP + H+ + NADPH <=> 15-methyl-3-hydroxy-hexa-decanoyl-ACP + NADP+ | cytosol | 1.1.1.100 | A15C_RS07845 or A15C_RS22535 | -
15-methyl-3-hydroxy-hexa-decanoyl-ACP hydro-lyase | 15-methyl-3-hydroxy-hexa-decanoyl-ACP => 15-methyl-trans-hexa-dec-2-enoyl-ACP + H2O | cytosol | 4.2.1.59 | - | -
15-methyl-trans-hexa-dec-2-enoyl-ACPNAD+ oxidoreductase (A-specific) | 15-methyl-trans-hexa-dec-2-enoyl-ACP + H+ + NADH => 15-methyl-hexa-decanoyl-ACP + NAD+ | cytosol | 1.3.1.9 | A15C_RS06515 | -
12-methyl-tridecanoyl-ACPmalonyl-[acyl-carrier-protein] C-acyltransferase (decarboxylating) | 12-methyl-tridecanoyl-ACP + H+ + Malonyl-[acyl-carrier protein] => 14-methyl-3-oxo-pentadecanoyl-ACP + acyl carrier protein + CO2 | cytosol | 2.3.1.41 | A15C_RS07855 and A15C_RS07835 | -
14-methyl-3-oxo-pentadecanoyl-ACPNADP+ oxidoreductase | 14-methyl-3-oxo-pentadecanoyl-ACP + H+ + NADPH <=> 14-methyl-3-hydroxy-pentadecanoyl-ACP + NADP+ | cytosol | 1.1.1.100 | A15C_RS22535 or A15C_RS07845 | -
2-methylpropionyl-ACPmalonyl-[acyl-carrier-protein] C-acyltransferase (decarboxylating) | 2-methylpropionyl-ACP,isobutyryl-ACP + H+ + Malonyl-[acyl-carrier protein] => 4-methyl-3-oxo-pentanoyl-ACP + acyl carrier protein + CO2 | cytosol | 2.3.1.41 | A15C_RS07855 and A15C_RS07835 | -
4-methyl-3-oxo-pentanoyl-ACPNADP+ oxidoreductase | 4-methyl-3-oxo-pentanoyl-ACP + H+ + NADPH <=> 4-methyl-3-hydroxy-pentanoyl-ACP + NADP+ | cytosol | 1.1.1.100 | A15C_RS22535 or A15C_RS07845 | -
3-methylbutanoyl-ACPmalonyl-[acyl-carrier-protein] C-acyltransferase (decarboxylating) | 3-methylbutanoyl-ACP,isovaleryl-ACP + H+ + Malonyl-[acyl-carrier protein] => 5-methyl-3-oxo-hexanoyl-ACP + acyl carrier protein + CO2 | cytosol | 2.3.1.41 | A15C_RS07835 and A15C_RS07855 | -
5-methyl-3-oxo-hexanoyl-ACPNADP+ oxidoreductase | 5-methyl-3-oxo-hexanoyl-ACP + H+ + NADPH <=> 5-methyl-3-hydroxy-hexanoyl-ACP + NADP+ | cytosol | 1.1.1.100 | A15C_RS07845 or A15C_RS22535 | -
5-methyl-3-hydroxy-hexanoyl-ACP hydro-lyase | 5-methyl-3-hydroxy-hexanoyl-ACP => 5-methyl-trans-hex-2-enoyl-ACP + H2O | cytosol | 4.2.1.59 | - | -
5-methyl-trans-hex-2-enoyl-ACPNAD+ oxidoreductase (A-specific) | 5-methyl-trans-hex-2-enoyl-ACP + H+ + NADH => 5-methyl-hexanoyl-ACP + NAD+ | cytosol | 1.3.1.9 | A15C_RS06515 | -
5-methyl-hexanoyl-ACPmalonyl-[acyl-carrier-protein] C-acyltransferase (decarboxylating) | 5-methyl-hexanoyl-ACP + H+ + Malonyl-[acyl-carrier protein] => 7-methyl-3-oxo-octanoyl-ACP + acyl carrier protein + CO2 | cytosol | 2.3.1.41 | A15C_RS07835 and A15C_RS07855 | -
7-methyl-3-oxo-octanoyl-ACPNADP+ oxidoreductase | 7-methyl-3-oxo-octanoyl-ACP + H+ + NADPH <=> 7-methyl-3-hydroxy-octanoyl-ACP + NADP+ | cytosol | 1.1.1.100 | A15C_RS07845 or A15C_RS22535 | -
7-methyl-3-hydroxy-octanoyl-ACP hydro-lyase | 7-methyl-3-hydroxy-octanoyl-ACP => 7-methyl-trans-oct-2-enoyl-ACP + H2O | cytosol | 4.2.1.59 | - | -
7-methyl-trans-oct-2-enoyl-ACPNAD+ oxidoreductase (A-specific) | 7-methyl-trans-oct-2-enoyl-ACP + H+ + NADH => 7-methyl-octanoyl-ACP + NAD+ | cytosol | 1.3.1.9 | A15C_RS06515 | -
7-methyl-octanoyl-ACPmalonyl-[acyl-carrier-protein] C-acyltransferase (decarboxylating) | 7-methyl-octanoyl-ACP + H+ + Malonyl-[acyl-carrier protein] => 9-methyl-3-oxo-decanoyl-ACP + acyl carrier protein + CO2 | cytosol | 2.3.1.41 | A15C_RS07855 and A15C_RS07835 | -
9-methyl-3-oxo-decanoyl-ACPNADP+ oxidoreductase | 9-methyl-3-oxo-decanoyl-ACP + H+ + NADPH <=> 9-methyl-3-hydroxy-decanoyl-ACP + NADP+ | cytosol | 1.1.1.100 | A15C_RS22535 or A15C_RS07845 | -
9-methyl-3-hydroxy-decanoyl-ACP hydro-lyase | 9-methyl-3-hydroxy-decanoyl-ACP => 9-methyl-trans-dec-2-enoyl-ACP + H2O | cytosol | 4.2.1.59 | - | -
9-methyl-trans-dec-2-enoyl-ACPNAD+ oxidoreductase (A-specific) | 9-methyl-trans-dec-2-enoyl-ACP + H+ + NADH => 9-methyl-decanoyl-ACP + NAD+ | cytosol | 1.3.1.9 | A15C_RS06515 | -
9-methyl-decanoyl-ACPmalonyl-[acyl-carrier-protein] C-acyltransferase (decarboxylating) | 9-methyl-decanoyl-ACP + H+ + Malonyl-[acyl-carrier protein] => 11-methyl-3-oxo-dodecanoyl-ACP + acyl carrier protein + CO2 | cytosol | 2.3.1.41 | A15C_RS07855 and A15C_RS07835 | -
11-methyl-3-oxo-dodecanoyl-ACPNADP+ oxidoreductase | 11-methyl-3-oxo-dodecanoyl-ACP + H+ + NADPH <=> 11-methyl-3-hydroxy-dodecanoyl-ACP + NADP+ | cytosol | 1.1.1.100 | A15C_RS07845 or A15C_RS22535 | -
11-methyl-3-hydroxy-dodecanoyl-ACP hydro-lyase | 11-methyl-3-hydroxy-dodecanoyl-ACP => 11-methyl-trans-dodec-2-enoyl-ACP + H2O | cytosol | 4.2.1.59 | - | -
11-methyl-trans-dodec-2-enoyl-ACPNAD+ oxidoreductase (A-specific) | 11-methyl-trans-dodec-2-enoyl-ACP + H+ + NADH => 11-methyl-dodecanoyl-ACP + NAD+ | cytosol | 1.3.1.9 | A15C_RS06515 | -
4-methyl-3-oxo-hexanoyl-ACPmalonyl-[acyl-carrier-protein] C-acyltransferase (decarboxylating) | 2-methylbutanoyl-ACP,2-methylbutyryl-ACP + H+ + Malonyl-[acyl-carrier protein] => 4-methyl-3-oxo-hexanoyl-ACP + acyl carrier protein + CO2 | cytosol | 2.3.1.41 | A15C_RS07855 and A15C_RS07835 | -
4-methyl-3-oxo-hexanoyl-ACPNADP+ oxidoreductase | 4-methyl-3-oxo-hexanoyl-ACP + H+ + NADPH <=> 4-methyl-3-hydroxy-hexanoyl-ACP + NADP+ | cytosol | 1.1.1.100 | A15C_RS07845 or A15C_RS22535 | -
4-methyl-3-hydroxy-hexanoyl-ACP hydro-lyase | 4-methyl-3-hydroxy-hexanoyl-ACP => 4-methyl-trans-hex-2-enoyl-ACP + H2O | cytosol | 4.2.1.59 | - | -
4-methyl-trans-hex-2-enoyl-ACPNAD+ oxidoreductase (A-specific) | 4-methyl-trans-hex-2-enoyl-ACP + H+ + NADH => 4-methyl-hexanoyl-ACP + NAD+ | cytosol | 1.3.1.9 | A15C_RS06515 | -
4-methyl-hexanoyl-ACPmalonyl-[acyl-carrier-protein] C-acyltransferase (decarboxylating) | 4-methyl-hexanoyl-ACP + H+ + Malonyl-[acyl-carrier protein] => 6-methyl-3-oxo-octanoyl-ACP + acyl carrier protein + CO2 | cytosol | 2.3.1.41 | A15C_RS07835 and A15C_RS07855 | -
6-methyl-3-oxo-octanoyl-ACPNADP+ oxidoreductase | 6-methyl-3-oxo-octanoyl-ACP + H+ + NADPH <=> 6-methyl-3-hydroxy-octanoyl-ACP + NADP+ | cytosol | 1.1.1.100 | A15C_RS07845 or A15C_RS22535 | -
6-methyl-3-hydroxy-octanoyl-ACP hydro-lyase | 6-methyl-3-hydroxy-octanoyl-ACP => 6-methyl-trans-oct-2-enoyl-ACP + H2O | cytosol | 4.2.1.59 | - | -
6-methyl-trans-oct-2-enoyl-ACPNAD+ oxidoreductase (A-specific) | 6-methyl-trans-oct-2-enoyl-ACP + H+ + NADH => 6-methyl-octanoyl-ACP + NAD+ | cytosol | 1.3.1.9 | A15C_RS06515 | -
6-methyl-octanoyl-ACPmalonyl-[acyl-carrier-protein] C-acyltransferase (decarboxylating) | 6-methyl-octanoyl-ACP + H+ + Malonyl-[acyl-carrier protein] => 8-methyl-3-oxo-decanoyl-ACP + acyl carrier protein + CO2 | cytosol | 2.3.1.41 | A15C_RS07835 and A15C_RS07855 | -
8-methyl-3-oxo-decanoyl-ACPNADP+ oxidoreductase | 8-methyl-3-oxo-decanoyl-ACP + H+ + NADPH <=> 8-methyl-3-hydroxy-decanoyl-ACP + NADP+ | cytosol | 1.1.1.100 | A15C_RS07845 or A15C_RS22535 | -
8-methyl-3-hydroxy-decanoyl-ACP hydro-lyase | 8-methyl-3-hydroxy-decanoyl-ACP => 8-methyl-trans-dec-2-enoyl-ACP + H2O | cytosol | 4.2.1.59 | - | -
8-methyl-trans-dec-2-enoyl-ACPNAD+ oxidoreductase (A-specific) | 8-methyl-trans-dec-2-enoyl-ACP + H+ + NADH => 8-methyl-decanoyl-ACP + NAD+ | cytosol | 1.3.1.9 | A15C_RS06515 | -
8-methyl-decanoyl-ACPmalonyl-[acyl-carrier-protein] C-acyltransferase (decarboxylating) | 8-methyl-decanoyl-ACP + H+ + Malonyl-[acyl-carrier protein] => 10-methyl-3-oxo-dodecanoyl-ACP + acyl carrier protein + CO2 | cytosol | 2.3.1.41 | A15C_RS07855 and A15C_RS07835 | -
10-methyl-3-oxo-dodecanoyl-ACPNADP+ oxidoreductase | 10-methyl-3-oxo-dodecanoyl-ACP + H+ + NADPH <=> 10-methyl-3-hydroxy-dodecanoyl-ACP + NADP+ | cytosol | 1.1.1.100 | A15C_RS22535 or A15C_RS07845 | -
10-methyl-3-hydroxy-dodecanoyl-ACP hydro-lyase | 10-methyl-3-hydroxy-dodecanoyl-ACP => 10-methyl-trans-dodec-2-enoyl-ACP + H2O | cytosol | 4.2.1.59 | - | -
10-methyl-trans-dodec-2-enoyl-ACPNAD+ oxidoreductase (A-specific) | 10-methyl-trans-dodec-2-enoyl-ACP + H+ + NADH => 10-methyl-dodecanoyl-ACP + NAD+ | cytosol | 1.3.1.9 | A15C_RS06515 | -
4-methyl-pentanoyl-ACPmalonyl-[acyl-carrier-protein] C-acyltransferase (decarboxylating) | 4-methyl-pentanoyl-ACP + H+ + Malonyl-[acyl-carrier protein] => 6-methyl-3-oxo-heptanoyl-ACP + acyl carrier protein + CO2 | cytosol | 2.3.1.41 | A15C_RS07835 and A15C_RS07855 | -
6-methyl-3-oxo-heptanoyl-ACPNADP+ oxidoreductase | 6-methyl-3-oxo-heptanoyl-ACP + H+ + NADPH <=> 6-methyl-3-hydroxy-heptanoyl-ACP + NADP+ | cytosol | 1.1.1.100 | A15C_RS22535 or A15C_RS07845 | -
3-oxoacyl-[acyl-carrier-protein] synthase (n-C6:0) | Butyryl-ACP (n-C4:0ACP) + H+ + Malonyl-[acyl-carrier protein] => 3-Oxohexanoyl-[acyl-carrier protein] + acyl carrier protein + CO2 | cytosol | 2.3.1.41 | (A15C_RS07835 and A15C_RS07855) or A15C_RS01160 | -
3-oxoacyl-[acyl-carrier-protein] reductase (n-C6:0) | 3-Oxohexanoyl-[acyl-carrier protein] + H+ + NADPH <=> (R)-3-Hydroxyhexanoyl-[acyl-carrier protein] + NADP+ | cytosol | 1.1.1.100 | A15C_RS22535 or A15C_RS07845 | -
3-hydroxyacyl-[acyl-carrier-protein] dehydratase (n-C6:0) | (R)-3-Hydroxyhexanoyl-[acyl-carrier protein] => H2O + trans-Hex-2-enoyl-[acyl-carrier protein] | cytosol | 4.2.1.59 | - | -
enoyl-[acyl-carrier-protein] reductase (NADH) (n-C6:0) | H+ + NADH + trans-Hex-2-enoyl-[acyl-carrier protein] => Hexanoyl-ACP (n-C6:0ACP) + NAD+ | cytosol | 1.3.1.9 | A15C_RS06515 | -
3-oxoacyl-[acyl-carrier-protein] synthase (n-C8:0) | H+ + Hexanoyl-ACP (n-C6:0ACP) + Malonyl-[acyl-carrier protein] => 3-Oxooctanoyl-[acyl-carrier protein] + acyl carrier protein + CO2 | cytosol | 2.3.1.41 | (A15C_RS07835 and A15C_RS07855) or A15C_RS01160 | -
3-oxoacyl-[acyl-carrier-protein] reductase (n-C8:0) | 3-Oxooctanoyl-[acyl-carrier protein] + H+ + NADPH <=> (R)-3-Hydroxyoctanoyl-[acyl-carrier protein] + NADP+ | cytosol | 1.1.1.100 | A15C_RS22535 or A15C_RS07845 | -
3-hydroxyacyl-[acyl-carrier-protein] dehydratase (n-C8:0) | (R)-3-Hydroxyoctanoyl-[acyl-carrier protein] => H2O + trans-Oct-2-enoyl-[acyl-carrier protein] | cytosol | 4.2.1.59 | - | -
enoyl-[acyl-carrier-protein] reductase (NADH) (n-C8:0) | H+ + NADH + trans-Oct-2-enoyl-[acyl-carrier protein] => NAD+ + Octanoyl-ACP (n-C8:0ACP) | cytosol | 1.3.1.9 | A15C_RS06515 | -
6-methyl-heptanoyl-ACPmalonyl-[acyl-carrier-protein] C-acyltransferase (decarboxylating) | 6-methyl-heptanoyl-ACP + H+ + Malonyl-[acyl-carrier protein] => 8-methyl-3-oxo-nonanoyl-ACP + acyl carrier protein + CO2 | cytosol | 2.3.1.41 | A15C_RS07835 and A15C_RS07855 | -
8-methyl-3-oxo-nonanoyl-ACPNADP+ oxidoreductase | 8-methyl-3-oxo-nonanoyl-ACP + H+ + NADPH <=> 8-methyl-3-hydroxy-nonanoyl-ACP + NADP+ | cytosol | 1.1.1.100 | A15C_RS22535 or A15C_RS07845 | -
8-methyl-nonanoyl-ACPmalonyl-[acyl-carrier-protein] C-acyltransferase (decarboxylating) | 8-methyl-nonanoyl-ACP + H+ + Malonyl-[acyl-carrier protein] => 10-methyl-3-oxo-undecanoyl-ACP + acyl carrier protein + CO2 | cytosol | 2.3.1.41 | A15C_RS07855 and A15C_RS07835 | -
10-methyl-3-oxo-undecanoyl-ACPNADP+ oxidoreductase | 10-methyl-3-oxo-undecanoyl-ACP + H+ + NADPH <=> 10-methyl-3-hydroxy-undecanoyl-ACP + NADP+ | cytosol | 1.1.1.100 | A15C_RS22535 or A15C_RS07845 | -
beta-ketoacyl-ACP synthase | Acetyl-ACP + H+ + Malonyl-[acyl-carrier protein] => acyl carrier protein + Acetoacetyl-ACP + CO2 | cytosol | 2.3.1.41 | (A15C_RS07835 and A15C_RS07855) or A15C_RS01160 | -
3-oxoacyl-[acyl-carrier-protein] reductase (n-C4:0) | Acetoacetyl-ACP + H+ + NADPH <=> (3R)-3-Hydroxyacyl-[acyl-carrier protein] + NADP+ | cytosol | 1.1.1.100 | A15C_RS22535 or A15C_RS07845 | -
3-hydroxyacyl-[acyl-carrier-protein] dehydratase (n-C4:0) | (3R)-3-Hydroxyacyl-[acyl-carrier protein] => But-2-enoyl-[acyl-carrier protein] + H2O | cytosol | 4.2.1.59 | - | -
enoyl-[acyl-carrier-protein] reductase (NADH) (n-C4:0) | But-2-enoyl-[acyl-carrier protein] + H+ + NADH => Butyryl-ACP (n-C4:0ACP) + NAD+ | cytosol | 1.3.1.9 | A15C_RS06515 | -
12-methyl-trans-tridec-2-enoyl-ACPNAD+ oxidoreductase (A-specific) | 12-methyl-trans-tridec-2-enoyl-ACP + H+ + NADH => 12-methyl-tridecanoyl-ACP + NAD+ | cytosol | 1.3.1.9 | A15C_RS06515 | -
14-methyl-trans-pentadec-2-enoyl-ACPNAD+ oxidoreductase (A-specific) | 14-methyl-trans-pentadec-2-enoyl-ACP + H+ + NADH => 14-methyl-pentadecanoyl-ACP + NAD+ | cytosol | 1.3.1.9 | A15C_RS06515 | -
4-methyl-trans-pent-2-enoyl-ACPNAD+ oxidoreductase (A-specific) | 4-methyl-trans-pent-2-enoyl-ACP + H+ + NADH => 4-methyl-pentanoyl-ACP + NAD+ | cytosol | 1.3.1.9 | A15C_RS06515 | -
6-methyl-trans-hept-2-enoyl-ACPNAD+ oxidoreductase (A-specific) | 6-methyl-trans-hept-2-enoyl-ACP + H+ + NADH => 6-methyl-heptanoyl-ACP + NAD+ | cytosol | 1.3.1.9 | A15C_RS06515 | -
8-methyl-trans-non-2-enoyl-ACPNAD+ oxidoreductase (A-specific) | 8-methyl-trans-non-2-enoyl-ACP + H+ + NADH => 8-methyl-nonanoyl-ACP + NAD+ | cytosol | 1.3.1.9 | A15C_RS06515 | -
3-hydroxyacyl-CoA dehydratase (3-hydroxyisobutyryl-CoA) | 2-Methylprop-2-enoyl-CoA + H2O => (S)-3-Hydroxyisobutyryl-CoA | cytosol | 4.2.1.17 | A15C_RS13315 or A15C_RS01070 or WP_001059069.1 | -
3-hydroxyacyl-CoA ((R)-3-hydroxybutanoyl-CoA) | (R)-3-hydroxybutanoyl-CoA(4-) <=> crotonoyl-CoA(4-) + H2O | cytosol | 4.2.1.55 | A15C_RS23415 or A15C_RS22545 | -
3-hydroxyacyl-CoA dehydratase (3-hydroxybutanoyl-CoA) | (S)-3-hydroxybutanoyl-CoA(4-) <=> crotonoyl-CoA(4-) + H2O | cytosol | 4.2.1.17 | WP_001059069.1 or A15C_RS01070 or A15C_RS13315 | -
2-Methylprop-2-enoyl-CoA (2-Methylbut-2-enoyl-CoA) | 2-methylcrotonoyl-CoA(4-) + H2O <=> (2S,3S)-3-hydroxy-2-methylbutanoyl-CoA(4-) | cytosol | 4.2.1.17 | WP_001059069.1 or A15C_RS13315 or A15C_RS01070 | -
3-hydroxyacyl-CoA dehydrogenase (2-Methylacetoacetyl-CoA) | (2S,3S)-3-hydroxy-2-methylbutanoyl-CoA(4-) + NAD+ <=> 2-methylacetoacetyl-CoA(4-) + H+ + NADH | cytosol | 1.1.1.35 | ((A15C_RS13315 or A15C_RS01070) and unknown gene) or (A15C_RS01070 or A15C_RS13315) | -
Fatty-Acid- Coenzyme A Ligase (Tetradecanoate) | ATP + CoA + tetradecanoate (n-C14:0) => AMP + Diphosphate + Tetradecanoyl-CoA (n-C14:0CoA) | cytosol | 6.2.1.3 | A15C_RS04070 or WP_001443143.1 | -
C160 Fatty Acid Activation | ATP + CoA + Hexadecanoate (n-C16:0) => AMP + Palmitoyl-CoA (n-C16:0CoA) + Diphosphate | cytosol | 6.2.1.3 | WP_001443143.1 or A15C_RS04070 | -
Fatty-Acid- Coenzyme A Ligase (Hexadecenoate) | ATP + CoA + Hexadecenoate (n-C16:1) <=> AMP + Hexadecenoyl-CoA (n-C16:1CoA) + Diphosphate | cytosol | - | WP_001443143.1 or A15C_RS04070 | -
C180 Fatty Acid Activation | ATP + CoA + octadecanoate (n-C18:0) => AMP + Diphosphate + Stearoyl-CoA (n-C18:0CoA) | cytosol | 6.2.1.3 | WP_001443143.1 or A15C_RS04070 | -
C181 Fatty Acid Activation | ATP + CoA + octadecenoate (n-C18:1) => AMP + Octadecenoyl-CoA (n-C18:1CoA) + Diphosphate | cytosol | 6.2.1.3 | WP_001443143.1 or A15C_RS04070 | -
fatty-acid--CoA ligase (ANTEISO15) | ATP + CoA + Fatty acid (Anteiso-C15:0) <=> fa4coa,Anteiso-C15:0 CoA Anteisopentadecanoyl-CoA + AMP + Diphosphate | cytosol | 6.2.1.3 | A15C_RS04070 or WP_001443143.1 | -
fatty-acid--CoA ligase (ANTEISO17) | ATP + CoA + Fatty acid (Anteiso-C17:0) <=> fa12coa,Anteiso-C17:0 CoA Anteisoheptadecanoyl-CoA + AMP + Diphosphate | cytosol | 6.2.1.3 | WP_001443143.1 or A15C_RS04070 | -
fatty-acid--CoA ligase (ISO14) | ATP + CoA + Fatty acid (Iso-C14:0) <=> AMP + fa1coa,Iso-C14:0 CoA Isotetradecanoyl-CoA + Diphosphate | cytosol | 6.2.1.3 | A15C_RS04070 or WP_001443143.1 | -
fatty-acid--CoA ligase (ISO15) | ATP + CoA + Fatty acid (Iso-C15:0) <=> AMP + fa3coa,Iso-C15:0 CoA Isopentadecanoyl-CoA + Diphosphate | cytosol | 6.2.1.3 | A15C_RS04070 or WP_001443143.1 | -
fatty-acid--CoA ligase (ISO16) | ATP + CoA + Fatty acid (iso-C16:0) <=> AMP + fa6coa,Iso-C16:0 CoA Isohexadecanoyl-CoA + Diphosphate | cytosol | 6.2.1.3 | WP_001443143.1 or A15C_RS04070 | -
fatty-acid--CoA ligase (ISO17) | ATP + CoA + Fatty acid (Iso-C17:0) <=> AMP + fa11coa, Iso-C17:0 CoA Isoheptadecanoyl-CoA + Diphosphate | cytosol | 6.2.1.3 | A15C_RS04070 or WP_001443143.1 | -
3-hydroxyacyl-CoA dehydrogenase (acetoacetyl-CoA) | Acetoacetyl-CoA + H+ + NADH <=> (S)-3-hydroxybutanoyl-CoA(4-) + NAD+ | cytosol | 1.1.1.35 | ((A15C_RS13315 or A15C_RS01070) and unknown gene) or (A15C_RS13315 or A15C_RS01070) | -
3-hydroxyacyl-CoA dehydrogenase (3-oxohexanoyl-CoA) | 3-Oxohexanoyl-CoA + H+ + NADH <=> (S)-3-Hydroxyhexanoyl-CoA + NAD+ | cytosol | 1.1.1.35 | ((A15C_RS13315 or A15C_RS01070) and unknown gene) or (A15C_RS13315 or A15C_RS01070) | -
3-hydroxyacyl-CoA dehydrogenase (3-oxooctanoyl-CoA) | 3-Oxooctanoyl-CoA + H+ + NADH <=> (S)-3-Hydroxyoctanoyl-CoA + NAD+ | cytosol | 1.1.1.35 | ((A15C_RS13315 or A15C_RS01070) and unknown gene) or (A15C_RS01070 or A15C_RS13315) | -
3-hydroxyacyl-CoA dehydratase (3-hydroxyoctanoyl-CoA) | (S)-3-Hydroxyoctanoyl-CoA <=> H2O + trans-Oct-2-enoyl-CoA | cytosol | 4.2.1.17 | A15C_RS01070 or A15C_RS13315 or WP_001059069.1 | -
3-hydroxyacyl-CoA dehydrogenase (3-oxodecanoyl-CoA) | 3-Oxodecanoyl-CoA + H+ + NADH <=> (S)-3-Hydroxydecanoyl-CoA + NAD+ | cytosol | 1.1.1.35 | ((A15C_RS13315 or A15C_RS01070) and unknown gene) or (A15C_RS13315 or A15C_RS01070) | -
3-hydroxyacyl-CoA dehydratase (3-hydroxydecanoyl-CoA) | (S)-3-Hydroxydecanoyl-CoA <=> trans-Dec-2-enoyl-CoA + H2O | cytosol | 4.2.1.17 | WP_001059069.1 or A15C_RS01070 or A15C_RS13315 | -
3-hydroxyacyl-CoA dehydrogenase (3-oxododecanoyl-CoA) | 3-Oxododecanoyl-CoA + H+ + NADH <=> (S)-3-Hydroxydodecanoyl-CoA + NAD+ | cytosol | 1.1.1.35 | (unknown gene and (A15C_RS13315 or A15C_RS01070)) or (A15C_RS13315 or A15C_RS01070) | -
3-hydroxyacyl-CoA dehydratase (3-hydroxydodecanoyl-CoA) | (S)-3-Hydroxydodecanoyl-CoA <=> trans-Dodec-2-enoyl-CoA + H2O | cytosol | 4.2.1.17 | WP_001059069.1 or A15C_RS01070 or A15C_RS13315 | -
3-hydroxyacyl-CoA dehydrogenase (3-oxotetradecanoyl-CoA) | 3-Oxotetradecanoyl-CoA + H+ + NADH <=> (S)-3-Hydroxytetradecanoyl-CoA + NAD+ | cytosol | 1.1.1.35 | ((A15C_RS13315 or A15C_RS01070) and unknown gene) or (A15C_RS13315 or A15C_RS01070) | -
3-hydroxyacyl-CoA dehydratase (3-hydroxytetradecanoyl-CoA) | (S)-3-Hydroxytetradecanoyl-CoA <=> H2O + trans-Tetradec-2-enoyl-CoA | cytosol | 4.2.1.17 | WP_001059069.1 or A15C_RS01070 or A15C_RS13315 | -
3-hydroxyacyl-CoA dehydrogenase (3-oxohexadecanoyl-CoA) | 3-oxopalmitoyl-CoA(4-) + H+ + NADH <=> (S)-3-Hydroxyhexadecanoyl-CoA + NAD+ | cytosol | 1.1.1.35 | ((A15C_RS13315 or A15C_RS01070) and unknown gene) or (A15C_RS13315 or A15C_RS01070) | -
3-hydroxyacyl-CoA dehydratase (3-hydroxyhexadecanoyl-CoA) | (S)-3-Hydroxyhexadecanoyl-CoA <=> H2O + trans-Hexadec-2-enoyl-CoA | cytosol | 4.2.1.17 | WP_001059069.1 or A15C_RS13315 or A15C_RS01070 | -
3-hydroxyadipyl-CoA dehydrogenase (NADH) | (3S)-3-Hydroxyadipyl-CoA + NAD+ => H+ + NADH + 3-Oxoadipyl-CoA | cytosol | 1.1.1.35 | (unknown gene and (A15C_RS01070 or A15C_RS13315)) or (A15C_RS13315 or A15C_RS01070) | -
Palmitoyl Coenzyme A Hydrolase | docosanoylcoa + H2O <=> CoA + Behenic acid + H+ | cytosol | - | A15C_RS01975 or A15C_RS11500 | -
Palmitoyl Coenzyme A Hydrolase | H2O + tetracosanoyl-CoA (n-C24:0CoA) <=> CoA + H+ + lignocerate | cytosol | 3.1.2.2 | A15C_RS01975 or A15C_RS11500 | -
RE3237 | H2O + nervonyl coenzyme A <=> CoA + H+ + nervonate | cytosol | - | A15C_RS11500 or A15C_RS01975 | -
RE3238 | 11-cis-eicosenoyl-CoA + H2O <=> Eicosenoic acid + CoA + H+ | cytosol | - | A15C_RS01975 or A15C_RS11500 | -
RE3239 | cis-13-docosenoyl-CoA + H2O <=> CoA + docosenoic acid (C22:1) + H+ | cytosol | - | A15C_RS11500 or A15C_RS01975 | -

Genes: A15C_RS22535, A15C_RS07845, A15C_RS07855, A15C_RS07835, A15C_RS01160, A15C_RS06515, WP_001059069.1, A15C_RS01070, A15C_RS13315, A15C_RS23415, A15C_RS22545, A15C_RS04070, WP_001443143.1, A15C_RS01975, A15C_RS11500

Subsystem: Fatty acid synthesis